SRR9220395.asm1 (Gibbons-Lab/2021_microbiome_course_data): Glyoxylate Metabolism
Organism: an organism or community that the file does not name
4 reactions and 4 genes.
The model file names no subsystems; reactions are grouped by the subsystem or pathway that their identifiers have in BiGG, VMH, KEGG or MetaCyc, so a group may be only a fragment of its pathway.

1. Glyoxalate carboligase, EC 4.1.1.47
   2 Glyoxylate + H+ => 2-Hydroxy-3-oxopropanoate + CO2  (cytosol)
   Genes: k141_6_9

2. Glycerate kinase, EC 2.7.1.31
   ATP + (R)-Glycerate => 3-Phospho-D-glycerate + ADP + H+  (cytosol)
   Genes: k141_29_50

3. Glycolate dehydrogenase (NAD), EC 1.1.1.26, 1.1.1.29, 1.1.1.79
   Glyoxylate + H+ + NADH => Glycolate + NAD+  (cytosol)
   Genes: k141_122_50 or k141_56_8

4. Glycolate dehydrogenase (NADP), EC 1.1.1.79
   Glyoxylate + H+ + NADPH => Glycolate + NADP+  (cytosol)
   Genes: k141_56_8

Genes: k141_6_9, k141_29_50, k141_122_50, k141_56_8